One subsystem of 1507806.50 (emmamglass/Bacterial_Pathogens_GENRE_Database), a genome-scale metabolic model of Campylobacter fetus subsp. testudinum: 18 reactions and 16 genes.
The model file names no subsystems; reactions are grouped by the subsystem or pathway that their identifiers have in BiGG, VMH, KEGG or MetaCyc, so a group may be only a fragment of its pathway.
Identifiers like aae:aq_2114 are KEGG genes, often of other species, which seem to stand in for this genome's matching genes.

1. 5-Methylthio-5-deoxy-D-ribose-1-phosphate ketol-isomerase, EC 5.3.1.23
   methylthioribose-1-phosphate <-> methylthioribulose-1-phosphate  (cytosol)
   Genes: aae:aq_2114

2. Serine Acetyltransferase, EC 2.3.1.30
   Acetyl-CoA + L-Serine <-> CoA + O-Acetyl-L-serine  (cytosol)
   Genes: mek:MSKOL_1342 or ppg:PputGB1_4303 or camp:CFT03427_0892

3. Cysteine Synthase, EC 2.5.1.47, 2.5.1.65
   H2S + O-Acetyl-L-serine -> Acetate + L-Cysteine  (cytosol)
   Genes: cfp:CR44_04645 or has:Halsa_2343

4. CGT, EC 2.6.1.1, 2.6.1.3
   Mercaptopyruvate + L-Glutamate <-> L-Cysteine + 2-Oxoglutarate  (cytosol)
   Genes: camp:CFT03427_0893

5. L-Cysteate:2-oxoglutarate aminotransferase, EC 2.6.1.1
   L-Cysteate + 2-Oxoglutarate <-> 3-Sulfopyruvate + L-Glutamate  (cytosol)
   Genes: camp:CFT03427_0893

6. 3-Sulfino-L-Alanine:2-Oxoglutarate Aminotransferase, EC 2.6.1.1
   3-Sulfinoalanine + 2-Oxoglutarate <-> 3-Sulfinopyruvate + L-Glutamate  (cytosol)
   Genes: camp:CFT03427_0893

7. (R)-2-hydroxyacid:NAD+ oxidoreductase, EC 1.1.1.272, 1.1.1.337
   (2R)-3-Sulfolactate + NAD <-> NADH + H+ + 3-Sulfopyruvate  (cytosol)
   Genes: cfp:CR44_04600

8. L-Cysteine:Nad+ Oxidoreductase, EC 1.8.1.6
   NAD + 2 L-Cysteine <-> L-Cystine + NADH + H+  (cytosol)

9. Homoserine O-Succinyltransferase, EC 2.3.1.46
   Succinyl-CoA + L-Homoserine -> O-Succinyl-L-homoserine + CoA  (cytosol)
   Genes: camp:CFT03427_0616

10. Acetyl-CoA:L-homoserine O-acetyltransferase, EC 2.3.1.31
   Acetyl-CoA + L-Homoserine -> CoA + O-Acetyl-L-homoserine  (cytosol)
   Genes: camp:CFT03427_0616

11. O-Acetyl-L-Homoserine:Hydrogen Sulfide S-(3-Amino-3-Carboxypropyl)Transferase, EC 2.5.1.49, 4.2.99.10
   H2S + O-Acetyl-L-homoserine -> Homocysteine + Acetate  (cytosol)
   Genes: camp:CFT03427_0912

12. 5-Methyltetrahydrofolate:L-homocysteine S-methyltransferase, EC 2.1.1.13
   Homocysteine + 5-Methyltetrahydrofolate <-> L-Methionine + Tetrahydrofolate  (cytosol)
   Genes: daa:AKL17_2636

13. Methionine Adenosyltransferase, EC 2.5.1.6
   L-Methionine + H2O + ATP -> Phosphate + PPi + S-Adenosyl-L-methionine + H+  (cytosol)
   Genes: camp:CFT03427_0711

14. DNA (cytosine-5-)-methyltransferase, EC 2.1.1.37
   DNA cytosine + S-Adenosyl-L-methionine <-> DNA 5-methylcytosine + S-Adenosyl-homocysteine + H+  (cytosol)
   Genes: ank:AnaeK_3948

15. S-Adenosyl-L-homocysteine homocysteinylribohydrolase, EC 3.2.2.9
   H2O + S-Adenosyl-homocysteine <-> S-Ribosylhomocysteine + Adenine  (cytosol)
   Genes: camp:CFT03427_1475

16. 5'-methylthioadenosine nucleosidase, EC 3.2.2.16, 3.2.2.9
   5-Methylthioadenosine + H2O <-> 5-Methylthio-D-ribose + Adenine  (cytosol)
   Genes: camp:CFT03427_1475

17. S-(5-deoxy-D-ribos-5-yl)-L-homocysteine homocysteine-lyase[(4S)-4,5-dihydroxypentan-2,3-dione-forming], EC 4.4.1.21
   S-Ribosylhomocysteine -> N-(3-Oxododecanoyl)homoserine lactone + Homocysteine  (cytosol)
   Genes: camp:CFT03427_0118

18. 5-Methyltetrahydropteroyltriglutamate---Homocysteine S-Methyltransferase, EC 2.1.1.14
   Homocysteine + 5-Methyltetrahydropteroyltri-L-glutamate -> L-Methionine + Tetrahydropteroyltri-L-glutamate  (cytosol)
   Genes: cfp:CR44_04445

Genes: camp:CFT03427_0893, camp:CFT03427_0711, ank:AnaeK_3948, camp:CFT03427_0912, aae:aq_2114, camp:CFT03427_0118, mek:MSKOL_1342, ppg:PputGB1_4303, camp:CFT03427_0892, camp:CFT03427_0616, cfp:CR44_04645, has:Halsa_2343, daa:AKL17_2636, cfp:CR44_04445, cfp:CR44_04600, camp:CFT03427_1475

Subsystem: Cysteine and methionine metabolism